Pathway: Caprolactam degradation - Streptomyces sp. TN58
KEGG pathway sttn00930
Organism: Streptomyces sp. TN58 (Prokaryotes > Bacteria > Actinomycetota > Streptomyces)
Derived from the reference map by orthology, which does not show that the pathway is active here.
Class: Metabolism > Xenobiotics biodegradation and metabolism

Reactions:
- epsilon-Caprolactone => 6-Hydroxyhexanoic acid. epsilon-Caprolactone + H2O <=> 6-Hydroxyhexanoic acid (R03751, EC 3.1.1.17). Catalysed by gluconolactonase: BSL84_18430.
- Adipate semialdehyde => Adipate. Adipate semialdehyde + NADP+ + H2O <=> Adipate + NADPH + H+ (R05099, EC 1.2.1.4). Catalysed by NADP-dependent aldehyde dehydrogenase: BSL84_08165.
- 5-Carboxy-2-pentenoyl-CoA => (3S)-3-Hydroxyadipyl-CoA. 5-Carboxy-2-pentenoyl-CoA + H2O <=> (3S)-3-Hydroxyadipyl-CoA (R06942, EC 4.2.1.17). Catalysed by enoyl-CoA hydratase: BSL84_23375; 3-hydroxyacyl-CoA dehydrogenase / enoyl-CoA hydratase / 3-hydroxybutyryl-CoA epimerase: BSL84_28315.
- (3S)-3-Hydroxyadipyl-CoA => 3-Oxoadipyl-CoA. (3S)-3-Hydroxyadipyl-CoA + NAD+ <=> 3-Oxoadipyl-CoA + NADH + H+ (R06941, EC 1.1.1.35). Catalysed by 3-hydroxyacyl-CoA dehydrogenase / enoyl-CoA hydratase / 3-hydroxybutyryl-CoA epimerase: BSL84_28315.
